One subsystem of 1973156.3 (emmamglass/bacterialvaginosis_interactions), a genome-scale metabolic model of Gardnerella sp. KA00735: 4 reactions and 2 genes.
The model file names no subsystems; reactions are grouped by the subsystem or pathway that their identifiers have in BiGG, VMH, KEGG or MetaCyc, so a group may be only a fragment of its pathway.
Gene identifiers with a prefix, such as gva:HMPREF0424_1019, appear to be sequence matches in KEGG and can belong to other species.

1. O-Phospho-4-hydroxy-L-threonine phospho-lyase (adding water), EC 4.2.3.1
   4-(Phosphonooxy)-threonine + H2O -> 4-Hydroxy-L-threonine + Phosphate  (cytosol)
   Genes: gva:HMPREF0424_1019

2. PYRIDOXINE-4-DEHYDROGENASE-RXN, EC 1.1.1.65
   Pyridoxol + NADP <-> Pyridoxal + NADPH + H+  (cytosol)
   Genes: gva:HMPREF0424_0214

3. ATP:pyridoxal 5'-phosphotransferase, EC 2.7.1.35
   ATP + Pyridoxal <-> ADP + Pyridoxal phosphate + H+  (cytosol)

4. Pyridoxal 5-Phosphate Synthase
   L-Glutamine + Glyceraldehyde3-phosphate + D-Ribulose5-phosphate -> Pyridoxal phosphate + 3 H2O + Phosphate + L-Glutamate + H+  (cytosol)

Genes: gva:HMPREF0424_1019, gva:HMPREF0424_0214

Subsystem: Vitamin B6 metabolism